2702.489 (emmamglass/bacterialvaginosis_interactions): Drug metabolism - cytochrome P450
Organism: Gardnerella vaginalis
4 reactions and 2 genes.
The model file names no subsystems; reactions are grouped by the subsystem or pathway that their identifiers have in BiGG, VMH, KEGG or MetaCyc, so a group may be only a fragment of its pathway.
The model names genes by KEGG entries, such as abs:AZOBR_p1130155. These are probably homologs, not this organism's own genes.

1. 4-Glutathionyl Cyclophosphamide Hydrolase (rxn11808_c), EC 2.5.1.18
   Aldophosphamide + GSH <=> 4-Glutathionyl cyclophosphamide + H2O  (cytosol)
   Genes: abs:AZOBR_p1130155

2. 2-phenyl-1,3-propanediol monocarbamate:NAD+ oxidoreductase (rxn11834_c), EC 1.1.1.1
   2-Phenyl-1,3-propanediol monocarbamate + NAD <=> 3-Carbamoyl-2-phenylpropionaldehyde + NADH + H+  (cytosol)
   Genes: gvg:HMPREF0421_20841

3. 4-hydroxy-5-phenyltetrahydro-1,3-oxazin-2-one:NAD+ oxidoreductase (rxn11838_c), EC 1.1.1.1
   4-Hydroxy-5-phenyltetrahydro-1,3-oxazin-2-one + NAD => 5-Phenyl-1,3-oxazinane-2,4-dione + NADH + H+  (cytosol)
   Genes: gvg:HMPREF0421_20841

4. alcophosphamide:NAD+ oxidoreductase (rxn11809_c), EC 1.1.1.1
   NADH + H+ + Aldophosphamide <=> Alcophosphamide + NAD  (cytosol)
   Genes: gvg:HMPREF0421_20841

Genes: abs:AZOBR_p1130155, gvg:HMPREF0421_20841